A KEGG organism pathway
Organism: Lactobacillus sp. wkB8 (Prokaryotes > Bacteria > Bacilli > Lactobacillus)
Derived from the reference map by orthology, which does not show that the pathway is active here.
Only part of this genome's gene assignments is listed here. (part 1 of 3)

Reaction sequence 1:
(1) Acetyl-[acyl-carrier protein] + Malonyl-[acyl-carrier protein] <=> Acetoacetyl-[acp]. Acetyl-[acyl-carrier protein] + Malonyl-[acyl-carrier protein] <=> Acetoacetyl-[acp] + CO2 + Acyl-carrier protein (R04355, EC 2.3.1.179). Catalysed by 3-oxoacyl-[acyl-carrier-protein] synthase II: LACWKB8_1476, LACWKB8_1677.
(2) Acetoacetyl-[acp] <=> (3R)-3-Hydroxybutanoyl-[acyl-carrier protein]. (3R)-3-Hydroxybutanoyl-[acyl-carrier protein] + NADP+ <=> Acetoacetyl-[acp] + NADPH + H+ (R04533, EC 1.1.1.100). Catalysed by 3-oxoacyl-[acyl-carrier protein] reductase: LACWKB8_0315, LACWKB8_0645, LACWKB8_0788, LACWKB8_1477.
(3) (3R)-3-Hydroxybutanoyl-[acyl-carrier protein] <=> But-2-enoyl-[acyl-carrier protein]. (3R)-3-Hydroxybutanoyl-[acyl-carrier protein] <=> But-2-enoyl-[acyl-carrier protein] + H2O (R04428, EC 4.2.1.59). Catalysed by 3-hydroxyacyl-[acyl-carrier-protein] dehydratase: LACWKB8_1474.
(4) But-2-enoyl-[acyl-carrier protein] <=> Butyryl-[acp]. Butyryl-[acp] + NAD+ <=> But-2-enoyl-[acyl-carrier protein] + NADH + H+ (R04429, EC 1.3.1.9). Catalysed by enoyl-[acyl-carrier protein] reductase II: LACWKB8_0106, LACWKB8_1479.
(5) Butyryl-[acp] + Malonyl-[acyl-carrier protein] <=> 3-Oxohexanoyl-[acp]. Butyryl-[acp] + Malonyl-[acyl-carrier protein] <=> 3-Oxohexanoyl-[acp] + CO2 + Acyl-carrier protein (R04952, EC 2.3.1.179). Catalysed by 3-oxoacyl-[acyl-carrier-protein] synthase II: LACWKB8_1476, LACWKB8_1677.
(6) 3-Oxohexanoyl-[acp] <=> (3R)-3-Hydroxyhexanoyl-[acyl-carrier protein]. (3R)-3-Hydroxyhexanoyl-[acyl-carrier protein] + NADP+ <=> 3-Oxohexanoyl-[acp] + NADPH + H+ (R04953, EC 1.1.1.100). Catalysed by 3-oxoacyl-[acyl-carrier protein] reductase: LACWKB8_0315, LACWKB8_0645, LACWKB8_0788, LACWKB8_1477.
(7) (3R)-3-Hydroxyhexanoyl-[acyl-carrier protein] <=> trans-Hex-2-enoyl-[acp]. (3R)-3-Hydroxyhexanoyl-[acyl-carrier protein] <=> trans-Hex-2-enoyl-[acp] + H2O (R04954, EC 4.2.1.59). Catalysed by 3-hydroxyacyl-[acyl-carrier-protein] dehydratase: LACWKB8_1474.
(8) trans-Hex-2-enoyl-[acp] <=> Hexanoyl-[acp]. Hexanoyl-[acp] + NAD+ <=> trans-Hex-2-enoyl-[acp] + NADH + H+ (R04955, EC 1.3.1.9). Catalysed by enoyl-[acyl-carrier protein] reductase II: LACWKB8_0106, LACWKB8_1479.
(9) Hexanoyl-[acp] + Malonyl-[acyl-carrier protein] <=> 3-Oxooctanoyl-[acp]. Hexanoyl-[acp] + Malonyl-[acyl-carrier protein] <=> 3-Oxooctanoyl-[acp] + CO2 + Acyl-carrier protein (R04957, EC 2.3.1.179). Catalysed by 3-oxoacyl-[acyl-carrier-protein] synthase II: LACWKB8_1476, LACWKB8_1677.
(10) 3-Oxooctanoyl-[acp] <=> (3R)-3-Hydroxyoctanoyl-[acyl-carrier protein]. (3R)-3-Hydroxyoctanoyl-[acyl-carrier protein] + NADP+ <=> 3-Oxooctanoyl-[acp] + NADPH + H+ (R04536, EC 1.1.1.100). Catalysed by 3-oxoacyl-[acyl-carrier protein] reductase: LACWKB8_0315, LACWKB8_0645, LACWKB8_0788, LACWKB8_1477.
(11) (3R)-3-Hydroxyoctanoyl-[acyl-carrier protein] <=> trans-Oct-2-enoyl-[acp]. (3R)-3-Hydroxyoctanoyl-[acyl-carrier protein] <=> trans-Oct-2-enoyl-[acp] + H2O (R04537, EC 4.2.1.59). Catalysed by 3-hydroxyacyl-[acyl-carrier-protein] dehydratase: LACWKB8_1474.
(12) trans-Oct-2-enoyl-[acp] <=> Octanoyl-[acp]. Octanoyl-[acp] + NAD+ <=> trans-Oct-2-enoyl-[acp] + NADH + H+ (R04958, EC 1.3.1.9). Catalysed by enoyl-[acyl-carrier protein] reductase II: LACWKB8_0106, LACWKB8_1479.
(13) Octanoyl-[acp] + Malonyl-[acyl-carrier protein] <=> 3-Oxodecanoyl-[acp]. Octanoyl-[acp] + Malonyl-[acyl-carrier protein] <=> 3-Oxodecanoyl-[acp] + CO2 + Acyl-carrier protein (R04960, EC 2.3.1.179). Catalysed by 3-oxoacyl-[acyl-carrier-protein] synthase II: LACWKB8_1476, LACWKB8_1677.
(14) 3-Oxodecanoyl-[acp] <=> (3R)-3-Hydroxydecanoyl-[acyl-carrier protein]. (3R)-3-Hydroxydecanoyl-[acyl-carrier protein] + NADP+ <=> 3-Oxodecanoyl-[acp] + NADPH (R04534, EC 1.1.1.100). Catalysed by 3-oxoacyl-[acyl-carrier protein] reductase: LACWKB8_0315, LACWKB8_0645, LACWKB8_0788, LACWKB8_1477.
(15) (3R)-3-Hydroxydecanoyl-[acyl-carrier protein] <=> trans-Dec-2-enoyl-[acp]. (3R)-3-Hydroxydecanoyl-[acyl-carrier protein] <=> trans-Dec-2-enoyl-[acp] + H2O (R04535, EC 4.2.1.59). Catalysed by 3-hydroxyacyl-[acyl-carrier-protein] dehydratase: LACWKB8_1474.
(16) trans-Dec-2-enoyl-[acp] <=> Decanoyl-[acp]. Decanoyl-[acp] + NAD+ <=> trans-Dec-2-enoyl-[acp] + NADH + H+ (R04961, EC 1.3.1.9). Catalysed by enoyl-[acyl-carrier protein] reductase II: LACWKB8_0106, LACWKB8_1479.
(17) Decanoyl-[acp] + Malonyl-[acyl-carrier protein] <=> 3-Oxododecanoyl-[acp]. Decanoyl-[acp] + Malonyl-[acyl-carrier protein] <=> 3-Oxododecanoyl-[acp] + CO2 + Acyl-carrier protein (R04963, EC 2.3.1.179). Catalysed by 3-oxoacyl-[acyl-carrier-protein] synthase II: LACWKB8_1476, LACWKB8_1677.
(18) 3-Oxododecanoyl-[acp] <=> (3R)-3-Hydroxydodecanoyl-[acyl-carrier protein]. (3R)-3-Hydroxydodecanoyl-[acyl-carrier protein] + NADP+ <=> 3-Oxododecanoyl-[acp] + NADPH + H+ (R04964, EC 1.1.1.100). Catalysed by 3-oxoacyl-[acyl-carrier protein] reductase: LACWKB8_0315, LACWKB8_0645, LACWKB8_0788, LACWKB8_1477.
(19) (3R)-3-Hydroxydodecanoyl-[acyl-carrier protein] <=> trans-Dodec-2-enoyl-[acp]. (3R)-3-Hydroxydodecanoyl-[acyl-carrier protein] <=> trans-Dodec-2-enoyl-[acp] + H2O (R04965, EC 4.2.1.59). Catalysed by 3-hydroxyacyl-[acyl-carrier-protein] dehydratase: LACWKB8_1474.
(20) trans-Dodec-2-enoyl-[acp] <=> Dodecanoyl-[acyl-carrier protein]. Dodecanoyl-[acyl-carrier protein] + NAD+ <=> trans-Dodec-2-enoyl-[acp] + NADH + H+ (R04724, EC 1.3.1.9). Catalysed by enoyl-[acyl-carrier protein] reductase II: LACWKB8_0106, LACWKB8_1479.
(21) Dodecanoyl-[acyl-carrier protein] + Malonyl-[acyl-carrier protein] <=> 3-Oxotetradecanoyl-[acp]. Dodecanoyl-[acyl-carrier protein] + Malonyl-[acyl-carrier protein] <=> 3-Oxotetradecanoyl-[acp] + CO2 + Acyl-carrier protein (R04726, EC 2.3.1.179). Catalysed by 3-oxoacyl-[acyl-carrier-protein] synthase II: LACWKB8_1476, LACWKB8_1677.
(22) 3-Oxotetradecanoyl-[acp] <=> (3R)-3-Hydroxytetradecanoyl-[acyl-carrier protein]. (3R)-3-Hydroxytetradecanoyl-[acyl-carrier protein] + NADP+ <=> 3-Oxotetradecanoyl-[acp] + NADPH + H+ (R04566, EC 1.1.1.100). Catalysed by 3-oxoacyl-[acyl-carrier protein] reductase: LACWKB8_0315, LACWKB8_0645, LACWKB8_0788, LACWKB8_1477.
(23) (3R)-3-Hydroxytetradecanoyl-[acyl-carrier protein] <=> trans-Tetradec-2-enoyl-[acp]. (3R)-3-Hydroxytetradecanoyl-[acyl-carrier protein] <=> trans-Tetradec-2-enoyl-[acp] + H2O (R04568, EC 4.2.1.59). Catalysed by 3-hydroxyacyl-[acyl-carrier-protein] dehydratase: LACWKB8_1474.
(24) trans-Tetradec-2-enoyl-[acp] <=> Tetradecanoyl-[acp]. Tetradecanoyl-[acp] + NAD+ <=> trans-Tetradec-2-enoyl-[acp] + NADH + H+ (R04966, EC 1.3.1.9). Catalysed by enoyl-[acyl-carrier protein] reductase II: LACWKB8_0106, LACWKB8_1479.
(25) Tetradecanoyl-[acp] + Malonyl-[acyl-carrier protein] <=> 3-Oxohexadecanoyl-[acp]. Tetradecanoyl-[acp] + Malonyl-[acyl-carrier protein] <=> 3-Oxohexadecanoyl-[acp] + CO2 + Acyl-carrier protein (R04968, EC 2.3.1.179). Catalysed by 3-oxoacyl-[acyl-carrier-protein] synthase II: LACWKB8_1476, LACWKB8_1677.
(26) 3-Oxohexadecanoyl-[acp] <=> (3R)-3-Hydroxypalmitoyl-[acyl-carrier protein]. (3R)-3-Hydroxypalmitoyl-[acyl-carrier protein] + NADP+ <=> 3-Oxohexadecanoyl-[acp] + NADPH + H+ (R04543, EC 1.1.1.100). Catalysed by 3-oxoacyl-[acyl-carrier protein] reductase: LACWKB8_0315, LACWKB8_0645, LACWKB8_0788, LACWKB8_1477.
(27) (3R)-3-Hydroxypalmitoyl-[acyl-carrier protein] <=> trans-Hexadec-2-enoyl-[acp]. (3R)-3-Hydroxypalmitoyl-[acyl-carrier protein] <=> trans-Hexadec-2-enoyl-[acp] + H2O (R04544, EC 4.2.1.59). Catalysed by 3-hydroxyacyl-[acyl-carrier-protein] dehydratase: LACWKB8_1474.
(28) trans-Hexadec-2-enoyl-[acp] <=> Hexadecanoyl-[acp]. Hexadecanoyl-[acp] + NAD+ <=> trans-Hexadec-2-enoyl-[acp] + NADH + H+ (R04969, EC 1.3.1.9). Catalysed by enoyl-[acyl-carrier protein] reductase II: LACWKB8_0106, LACWKB8_1479.

Reaction sequence 2:
(1) beta-D-Glucose 6-phosphate <=> D-Glucono-1,5-lactone 6-phosphate. beta-D-Glucose 6-phosphate + NADP+ <=> D-Glucono-1,5-lactone 6-phosphate + NADPH + H+ (R02736, EC 1.1.1.363, 1.1.1.49). Catalysed by glucose-6-phosphate 1-dehydrogenase: LACWKB8_1275. Alternatively: beta-D-Glucose 6-phosphate + NAD+ <=> D-Glucono-1,5-lactone 6-phosphate + NADH + H+ (R10907, EC 1.1.1.363). Catalysed by glucose-6-phosphate 1-dehydrogenase: LACWKB8_1275.
(2) D-Glucono-1,5-lactone 6-phosphate <=> 6-Phospho-D-gluconate. D-Glucono-1,5-lactone 6-phosphate + H2O <=> 6-Phospho-D-gluconate (R02035, EC 3.1.1.31). Catalysed by 6-phosphogluconolactonase: LACWKB8_0638.
(3) 6-Phospho-D-gluconate <=> D-Ribulose 5-phosphate. 6-Phospho-D-gluconate + NADP+ <=> D-Ribulose 5-phosphate + CO2 + NADPH + H+ (R01528, EC 1.1.1.44). Catalysed by 6-phosphogluconate dehydrogenase: LACWKB8_1827. Alternatively: 6-Phospho-D-gluconate + NAD+ <=> D-Ribulose 5-phosphate + CO2 + NADH + H+ (R10221, EC 1.1.1.343). Catalysed by 6-phosphogluconate dehydrogenase: LACWKB8_1827.
(4) D-Ribulose 5-phosphate <=> D-Xylulose 5-phosphate (R01529, EC 5.1.3.1). Catalysed by ribulose-phosphate 3-epimerase: LACWKB8_0786, LACWKB8_1141.
(5) From the product of step 3: D-Ribulose 5-phosphate <=> D-Ribose 5-phosphate. D-Ribose 5-phosphate <=> D-Ribulose 5-phosphate (R01056, EC 5.3.1.6). Catalysed by ribose 5-phosphate isomerase A: LACWKB8_0535.
(6) D-Ribose 5-phosphate + D-Xylulose 5-phosphate <=> Sedoheptulose 7-phosphate + D-Glyceraldehyde 3-phosphate. Sedoheptulose 7-phosphate + D-Glyceraldehyde 3-phosphate <=> D-Ribose 5-phosphate + D-Xylulose 5-phosphate (R01641, EC 2.2.1.1). Catalysed by transketolase: LACWKB8_1460, LACWKB8_1724, LACWKB8_1725, LACWKB8_1788.
(7) Sedoheptulose 7-phosphate + D-Glyceraldehyde 3-phosphate <=> D-Erythrose 4-phosphate + D-Fructose 6-phosphate (R08575, EC 2.2.1.2). Catalysed by transaldolase: LACWKB8_1709.
(8) D-Erythrose 4-phosphate + D-Xylulose 5-phosphate <=> D-Fructose 6-phosphate + D-Glyceraldehyde 3-phosphate. D-Fructose 6-phosphate + D-Glyceraldehyde 3-phosphate <=> D-Erythrose 4-phosphate + D-Xylulose 5-phosphate (R01067, EC 2.2.1.1). Catalysed by transketolase: LACWKB8_1460, LACWKB8_1724, LACWKB8_1725, LACWKB8_1788.
(9) D-Fructose 6-phosphate <=> alpha-D-Glucose 6-phosphate. alpha-D-Glucose 6-phosphate <=> D-Fructose 6-phosphate (R13199, EC 5.3.1.9). Catalysed by glucose-6-phosphate isomerase: LACWKB8_0757.
(10) alpha-D-Glucose 6-phosphate <=> beta-D-Glucose 6-phosphate (R02739, EC 5.3.1.9). Catalysed by glucose-6-phosphate isomerase: LACWKB8_0757.

Reaction sequence 3:
(1) alpha-D-Glucose <=> alpha-D-Glucose 6-phosphate. ATP + alpha-D-Glucose <=> ADP + alpha-D-Glucose 6-phosphate (R01786, EC 2.7.1.2). Catalysed by glucokinase: LACWKB8_0031.
(2) alpha-D-Glucose 6-phosphate <=> D-Fructose 6-phosphate. Reaction R13199 (LACWKB8_0757), as in step 9 of reaction sequence 2.
(3) D-Fructose 6-phosphate <=> D-Fructose 1,6-bisphosphate. ATP + D-Fructose 6-phosphate <=> ADP + D-Fructose 1,6-bisphosphate (R00756, EC 2.7.1.11). Catalysed by 6-phosphofructokinase 1: LACWKB8_0892.
(4) D-Fructose 1,6-bisphosphate <=> Glycerone phosphate + D-Glyceraldehyde 3-phosphate (R01068, EC 4.1.2.13). Catalysed by fructose-bisphosphate aldolase, class II: LACWKB8_1241, LACWKB8_1630.
(5) Glycerone phosphate <=> D-Glyceraldehyde 3-phosphate. D-Glyceraldehyde 3-phosphate <=> Glycerone phosphate (R01015, EC 5.3.1.1). Catalysed by triosephosphate isomerase (TIM): LACWKB8_0692, LACWKB8_1629.
(6) D-Glyceraldehyde 3-phosphate <=> 3-Phospho-D-glyceroyl phosphate. D-Glyceraldehyde 3-phosphate + Orthophosphate + NAD+ <=> 3-Phospho-D-glyceroyl phosphate + NADH + H+ (R01061, EC 1.2.1.12). Catalysed by glyceraldehyde 3-phosphate dehydrogenase (phosphorylating): LACWKB8_0690, LACWKB8_1745.
(7) 3-Phospho-D-glyceroyl phosphate <=> 3-Phospho-D-glycerate. ATP + 3-Phospho-D-glycerate <=> ADP + 3-Phospho-D-glyceroyl phosphate (R01512, EC 2.7.2.3). Catalysed by phosphoglycerate kinase: LACWKB8_0691.
(8) 3-Phospho-D-glycerate <=> 2-Phospho-D-glycerate. 2-Phospho-D-glycerate <=> 3-Phospho-D-glycerate (R01518, EC 5.4.2.11). Catalysed by 2,3-bisphosphoglycerate-dependent phosphoglycerate mutase: LACWKB8_1344, LACWKB8_1594.
(9) 2-Phospho-D-glycerate <=> Phosphoenolpyruvate. 2-Phospho-D-glycerate <=> Phosphoenolpyruvate + H2O (R00658, EC 4.2.1.11). Catalysed by enolase 1/2/3: LACWKB8_1059.
(10) Phosphoenolpyruvate <=> Pyruvate. ATP + Pyruvate <=> ADP + Phosphoenolpyruvate (R00200, EC 2.7.1.40). Catalysed by pyruvate kinase: LACWKB8_0893.

Reaction sequence 4:
(1) L-Aspartate <=> 4-Phospho-L-aspartate. ATP + L-Aspartate <=> ADP + 4-Phospho-L-aspartate (R00480, EC 2.7.2.4). Catalysed by aspartate kinase: LACWKB8_1766.
(2) 4-Phospho-L-aspartate <=> L-Aspartate 4-semialdehyde. L-Aspartate 4-semialdehyde + Orthophosphate + NADP+ <=> 4-Phospho-L-aspartate + NADPH + H+ (R02291, EC 1.2.1.11). Catalysed by aspartate-semialdehyde dehydrogenase: LACWKB8_1759.
(3) L-Aspartate 4-semialdehyde <=> (2S,4S)-4-Hydroxy-2,3,4,5-tetrahydrodipicolinate. L-Aspartate 4-semialdehyde + Pyruvate <=> (2S,4S)-4-Hydroxy-2,3,4,5-tetrahydrodipicolinate + H2O (R10147, EC 4.3.3.7). Catalysed by 4-hydroxy-tetrahydrodipicolinate synthase: LACWKB8_0059, LACWKB8_1762.
(4) (2S,4S)-4-Hydroxy-2,3,4,5-tetrahydrodipicolinate <=> 2,3,4,5-Tetrahydrodipicolinate. 2,3,4,5-Tetrahydrodipicolinate + NAD+ + H2O <=> (2S,4S)-4-Hydroxy-2,3,4,5-tetrahydrodipicolinate + NADH + H+ (R04198, EC 1.17.1.8). Catalysed by 4-hydroxy-tetrahydrodipicolinate reductase: LACWKB8_1761. Alternatively: 2,3,4,5-Tetrahydrodipicolinate + NADP+ + H2O <=> (2S,4S)-4-Hydroxy-2,3,4,5-tetrahydrodipicolinate + NADPH + H+ (R04199, EC 1.17.1.8). Catalysed by 4-hydroxy-tetrahydrodipicolinate reductase: LACWKB8_1761.
(5) 2,3,4,5-Tetrahydrodipicolinate <=> N-Acetyl-L-2-amino-6-oxopimelate. 2,3,4,5-Tetrahydrodipicolinate + Acetyl-CoA + H2O <=> N-Acetyl-L-2-amino-6-oxopimelate + CoA (R04364, EC 2.3.1.89). Catalysed by tetrahydrodipicolinate N-acetyltransferase: LACWKB8_1764.
(6) N-Acetyl-L-2-amino-6-oxopimelate <=> N6-Acetyl-LL-2,6-diaminoheptanedioate. N6-Acetyl-LL-2,6-diaminoheptanedioate + 2-Oxoglutarate <=> N-Acetyl-L-2-amino-6-oxopimelate + L-Glutamate (R04467, EC 2.6.1.-). Catalysed by aminotransferase: LACWKB8_1760.
(7) N6-Acetyl-LL-2,6-diaminoheptanedioate <=> LL-2,6-Diaminoheptanedioate. N6-Acetyl-LL-2,6-diaminoheptanedioate + H2O <=> Acetate + LL-2,6-Diaminoheptanedioate (R02733, EC 3.5.1.47). Catalysed by N-acetyldiaminopimelate deacetylase: LACWKB8_1763.
(8) LL-2,6-Diaminoheptanedioate <=> meso-2,6-Diaminoheptanedioate (R02735, EC 5.1.1.7). Catalysed by diaminopimelate epimerase: LACWKB8_1767.
(9) meso-2,6-Diaminoheptanedioate <=> L-Lysine. meso-2,6-Diaminoheptanedioate <=> L-Lysine + CO2 (R00451, EC 4.1.1.20). Catalysed by diaminopimelate decarboxylase: LACWKB8_1765.

Reaction sequence 5:
(1) D-Fructose 6-phosphate <=> D-Glucosamine 6-phosphate. L-Glutamine + D-Fructose 6-phosphate <=> L-Glutamate + D-Glucosamine 6-phosphate (R00768, EC 2.6.1.16). Catalysed by glutamine---fructose-6-phosphate transaminase (isomerizing): LACWKB8_0708.
(2) D-Glucosamine 6-phosphate <=> alpha-D-Glucosamine 1-phosphate. alpha-D-Glucosamine 1-phosphate <=> D-Glucosamine 6-phosphate (R02060, EC 5.4.2.10). Catalysed by phosphoglucosamine mutase: LACWKB8_0707.
(3) alpha-D-Glucosamine 1-phosphate <=> N-Acetyl-alpha-D-glucosamine 1-phosphate. Acetyl-CoA + alpha-D-Glucosamine 1-phosphate <=> CoA + N-Acetyl-alpha-D-glucosamine 1-phosphate (R05332, EC 2.3.1.157). Catalysed by bifunctional UDP-N-acetylglucosamine pyrophosphorylase / glucosamine-1-phosphate N-acetyltransferase: LACWKB8_1503.
(4) N-Acetyl-alpha-D-glucosamine 1-phosphate <=> UDP-N-acetyl-alpha-D-glucosamine. UTP + N-Acetyl-alpha-D-glucosamine 1-phosphate <=> Diphosphate + UDP-N-acetyl-alpha-D-glucosamine (R00416, EC 2.7.7.23). Catalysed by bifunctional UDP-N-acetylglucosamine pyrophosphorylase / glucosamine-1-phosphate N-acetyltransferase: LACWKB8_1503.
(5) UDP-N-acetyl-alpha-D-glucosamine <=> UDP-N-acetyl-3-(1-carboxyvinyl)-D-glucosamine. Phosphoenolpyruvate + UDP-N-acetyl-alpha-D-glucosamine <=> UDP-N-acetyl-3-(1-carboxyvinyl)-D-glucosamine + Orthophosphate (R00660, EC 2.5.1.7). Catalysed by UDP-N-acetylglucosamine 1-carboxyvinyltransferase: LACWKB8_1466.
(6) UDP-N-acetyl-3-(1-carboxyvinyl)-D-glucosamine <=> UDP-N-acetylmuramate. UDP-N-acetylmuramate + NAD+ <=> UDP-N-acetyl-3-(1-carboxyvinyl)-D-glucosamine + NADH + H+ (R03191, EC 1.3.1.98). Catalysed by UDP-N-acetylmuramate dehydrogenase: LACWKB8_0704. Alternatively: UDP-N-acetylmuramate + NADP+ <=> UDP-N-acetyl-3-(1-carboxyvinyl)-D-glucosamine + NADPH + H+ (R03192, EC 1.3.1.98). Catalysed by UDP-N-acetylmuramate dehydrogenase: LACWKB8_0704.

Reaction sequence 6:
(1) D-Galactose <=> alpha-D-Galactose (R10619, EC 5.1.3.3). Catalysed by aldose 1-epimerase: LACWKB8_0037.
(2) alpha-D-Galactose <=> alpha-D-Galactose 1-phosphate. ATP + alpha-D-Galactose <=> ADP + alpha-D-Galactose 1-phosphate (R01092, EC 2.7.1.6). Catalysed by galactokinase: LACWKB8_1342.
(3) alpha-D-Galactose 1-phosphate + UDP-glucose <=> UDP-alpha-D-galactose + D-Glucose 1-phosphate. UDP-glucose + alpha-D-Galactose 1-phosphate <=> D-Glucose 1-phosphate + UDP-alpha-D-galactose (R00955, EC 2.7.7.12). Catalysed by UDPglucose--hexose-1-phosphate uridylyltransferase: LACWKB8_1341.
(4) UDP-alpha-D-galactose <=> UDP-glucose. UDP-glucose <=> UDP-alpha-D-galactose (R00291, EC 5.1.3.2). Catalysed by UDP-glucose 4-epimerase: LACWKB8_0398.

Reaction sequence 7 (genes listed for only part of it):
(1) Acetyl-CoA <=> Malonyl-CoA. ATP + Acetyl-CoA + HCO3- <=> ADP + Orthophosphate + Malonyl-CoA (R00742, EC 6.4.1.2). Catalysed by acetyl-CoA carboxylase, biotin carboxylase subunit: LACWKB8_1473; acetyl-CoA carboxylase carboxyl transferase subunit alpha: LACWKB8_1471; acetyl-CoA carboxylase carboxyl transferase subunit beta: LACWKB8_1472; acetyl-CoA carboxylase biotin carboxyl carrier protein: LACWKB8_1475.
(2) Malonyl-CoA <=> Malonyl-[acyl-carrier protein]. Malonyl-CoA + Acyl-carrier protein <=> CoA + Malonyl-[acyl-carrier protein] (R01626, EC 2.3.1.39). Catalysed by [acyl-carrier-protein] S-malonyltransferase: LACWKB8_1478.
(3) From the substrate of step 1: Acetyl-CoA <=> Acetyl-[acyl-carrier protein]. Reaction R01624.
(4) Acetyl-[acyl-carrier protein] + Malonyl-[acyl-carrier protein] <=> Acetoacetyl-[acp]. Reaction R04355 (LACWKB8_1476, LACWKB8_1677), as in step 1 of reaction sequence 1.
- Alternative to steps 3-4: Acetyl-CoA + Malonyl-[acyl-carrier protein] <=> Acetoacetyl-[acp]. Acetyl-CoA + Malonyl-[acyl-carrier protein] <=> Acetoacetyl-[acp] + CoA + CO2 (R10707, EC 2.3.1.180). Catalysed by 3-oxoacyl-[acyl-carrier-protein] synthase III: LACWKB8_1481.

Reaction sequence 8:
(1) 5-(2-Hydroxyethyl)-4-methylthiazole <=> 4-Methyl-5-(2-phosphooxyethyl)thiazole. ATP + 5-(2-Hydroxyethyl)-4-methylthiazole <=> ADP + 4-Methyl-5-(2-phosphooxyethyl)thiazole (R04448, EC 2.7.1.50). Catalysed by hydroxyethylthiazole kinase: LACWKB8_1742.
(2) New starting compound: 4-Amino-5-hydroxymethyl-2-methylpyrimidine <=> 4-Amino-2-methyl-5-(phosphooxymethyl)pyrimidine. ATP + 4-Amino-5-hydroxymethyl-2-methylpyrimidine <=> ADP + 4-Amino-2-methyl-5-(phosphooxymethyl)pyrimidine (R03471, EC 2.7.1.49). Catalysed by hydroxymethylpyrimidine/phosphomethylpyrimidine kinase: LACWKB8_1732, LACWKB8_1743.
(3) 4-Amino-2-methyl-5-(phosphooxymethyl)pyrimidine <=> 4-Amino-5-hydroxymethyl-2-methylpyrimidine diphosphate. ATP + 4-Amino-2-methyl-5-(phosphooxymethyl)pyrimidine <=> ADP + 4-Amino-5-hydroxymethyl-2-methylpyrimidine diphosphate (R04509, EC 2.7.4.7). Catalysed by hydroxymethylpyrimidine/phosphomethylpyrimidine kinase: LACWKB8_1732, LACWKB8_1743.
(4) 4-Amino-5-hydroxymethyl-2-methylpyrimidine diphosphate + 4-Methyl-5-(2-phosphooxyethyl)thiazole <=> Thiamin monophosphate. 4-Amino-5-hydroxymethyl-2-methylpyrimidine diphosphate + 4-Methyl-5-(2-phosphooxyethyl)thiazole <=> Diphosphate + Thiamin monophosphate (R03223, EC 2.5.1.3). Catalysed by thiamine-phosphate pyrophosphorylase: LACWKB8_1744.

Reaction sequence 9:
(1) Dimethylallyl diphosphate + Isopentenyl diphosphate <=> Geranyl diphosphate. Dimethylallyl diphosphate + Isopentenyl diphosphate <=> Diphosphate + Geranyl diphosphate (R01658, EC 2.5.1.1). Catalysed by geranylgeranyl diphosphate synthase, type II: LACWKB8_1154.
(2) Geranyl diphosphate + Isopentenyl diphosphate <=> trans,trans-Farnesyl diphosphate. Geranyl diphosphate + Isopentenyl diphosphate <=> Diphosphate + trans,trans-Farnesyl diphosphate (R02003, EC 2.5.1.10). Catalysed by geranylgeranyl diphosphate synthase, type II: LACWKB8_1154.
(3) trans,trans-Farnesyl diphosphate + Isopentenyl diphosphate <=> Geranylgeranyl diphosphate. trans,trans-Farnesyl diphosphate + Isopentenyl diphosphate <=> Diphosphate + Geranylgeranyl diphosphate (R02061, EC 2.5.1.29). Catalysed by geranylgeranyl diphosphate synthase, type II: LACWKB8_1154.

Reaction sequence 10:
(1) alpha-D-Glucose <=> alpha-D-Glucose 6-phosphate. Reaction R01786 (LACWKB8_0031), as in step 1 of reaction sequence 3.
(2) alpha-D-Glucose 6-phosphate <=> D-Glucose 1-phosphate. D-Glucose 1-phosphate <=> alpha-D-Glucose 6-phosphate (R00959, EC 5.4.2.2). Catalysed by phosphoglucomutase: LACWKB8_0667.
(3) D-Glucose 1-phosphate <=> UDP-glucose. UTP + D-Glucose 1-phosphate <=> Diphosphate + UDP-glucose (R00289, EC 2.7.7.9). Catalysed by UTP--glucose-1-phosphate uridylyltransferase: LACWKB8_0613.

Reaction sequence 11:
(1) Acetyl-CoA <=> Acetyl phosphate. Acetyl-CoA + Orthophosphate <=> CoA + Acetyl phosphate (R00230, EC 2.3.1.8). Catalysed by phosphate acetyltransferase: LACWKB8_0701.
(2) Acetyl phosphate <=> Acetate. ATP + Acetate <=> ADP + Acetyl phosphate (R00315, EC 2.7.2.1). Catalysed by acetate kinase: LACWKB8_0745.

Reaction sequence 12 (genes listed for only part of it):
(1) GTP <=> 2,5-Diamino-6-(5-phospho-D-ribosylamino)pyrimidin-4(3H)-one. GTP + 4 H2O <=> Formate + 2,5-Diamino-6-(5-phospho-D-ribosylamino)pyrimidin-4(3H)-one + 2 Orthophosphate (R00425, EC 3.5.4.25). Catalysed by 3,4-dihydroxy 2-butanone 4-phosphate synthase / GTP cyclohydrolase II: LACWKB8_0321.
(2) 2,5-Diamino-6-(5-phospho-D-ribosylamino)pyrimidin-4(3H)-one <=> 5-Amino-6-(5'-phosphoribosylamino)uracil. 2,5-Diamino-6-(5-phospho-D-ribosylamino)pyrimidin-4(3H)-one + H2O <=> 5-Amino-6-(5'-phosphoribosylamino)uracil + Ammonia (R03459, EC 3.5.4.26). Catalysed by diaminohydroxyphosphoribosylaminopyrimidine deaminase / 5-amino-6-(5-phosphoribosylamino)uracil reductase: LACWKB8_0319.
(3) 5-Amino-6-(5'-phosphoribosylamino)uracil <=> 5-Amino-6-(5'-phospho-D-ribitylamino)uracil. 5-Amino-6-(5'-phospho-D-ribitylamino)uracil + NADP+ <=> 5-Amino-6-(5'-phosphoribosylamino)uracil + NADPH + H+ (R03458, EC 1.1.1.193). Catalysed by diaminohydroxyphosphoribosylaminopyrimidine deaminase / 5-amino-6-(5-phosphoribosylamino)uracil reductase: LACWKB8_0319.
(4) 5-Amino-6-(5'-phospho-D-ribitylamino)uracil <=> 5-Amino-6-(1-D-ribitylamino)uracil. Reaction R07280.
(5) New starting compound: D-Ribulose 5-phosphate <=> L-3,4-Dihydroxybutan-2-one 4-phosphate. D-Ribulose 5-phosphate <=> L-3,4-Dihydroxybutan-2-one 4-phosphate + Formate (R07281, EC 4.1.99.12). Catalysed by 3,4-dihydroxy 2-butanone 4-phosphate synthase / GTP cyclohydrolase II: LACWKB8_0321.
(6) 5-Amino-6-(1-D-ribitylamino)uracil + L-3,4-Dihydroxybutan-2-one 4-phosphate <=> 6,7-Dimethyl-8-(D-ribityl)lumazine. 5-Amino-6-(1-D-ribitylamino)uracil + L-3,4-Dihydroxybutan-2-one 4-phosphate <=> 6,7-Dimethyl-8-(D-ribityl)lumazine + 2 H2O + Orthophosphate (R04457, EC 2.5.1.78). Catalysed by 6,7-dimethyl-8-ribityllumazine synthase: LACWKB8_0322.
(7) 6,7-Dimethyl-8-(D-ribityl)lumazine <=> Riboflavin. 2 6,7-Dimethyl-8-(D-ribityl)lumazine <=> Riboflavin + 5-Amino-6-(1-D-ribitylamino)uracil (R00066, EC 2.5.1.9). Catalysed by riboflavin synthase: LACWKB8_0320.
(8) Riboflavin <=> FMN. ATP + Riboflavin <=> ADP + FMN (R00549, EC 2.7.1.26). Catalysed by riboflavin kinase / FMN adenylyltransferase: LACWKB8_1078.
(9) FMN <=> FAD. ATP + FMN <=> Diphosphate + FAD (R00161, EC 2.7.7.2). Catalysed by riboflavin kinase / FMN adenylyltransferase: LACWKB8_1078.

Reaction sequence 13:
(1) L-Glutamine <=> Carbamoyl phosphate. 2 ATP + L-Glutamine + HCO3- + H2O <=> 2 ADP + Orthophosphate + L-Glutamate + Carbamoyl phosphate (R00575, EC 6.3.5.5). Catalysed by carbamoyl-phosphate synthase large subunit: LACWKB8_0937, LACWKB8_1172; carbamoyl-phosphate synthase small subunit: LACWKB8_0938, LACWKB8_1173.
(2) Carbamoyl phosphate <=> N-Carbamoyl-L-aspartate. Carbamoyl phosphate + L-Aspartate <=> Orthophosphate + N-Carbamoyl-L-aspartate (R01397, EC 2.1.3.2). Catalysed by aspartate carbamoyltransferase catalytic subunit: LACWKB8_1175.
(3) N-Carbamoyl-L-aspartate <=> (S)-Dihydroorotate. (S)-Dihydroorotate + H2O <=> N-Carbamoyl-L-aspartate (R01993, EC 3.5.2.3). Catalysed by dihydroorotase: LACWKB8_1174.
(4) (S)-Dihydroorotate <=> Orotate. (S)-Dihydroorotate + Fumarate <=> Orotate + Succinate (R01867, EC 1.3.98.1). Catalysed by dihydroorotate dehydrogenase (fumarate): LACWKB8_1177.
(5) Orotate + 5-Phospho-alpha-D-ribose 1-diphosphate <=> Orotidine 5'-phosphate. Orotidine 5'-phosphate + Diphosphate <=> Orotate + 5-Phospho-alpha-D-ribose 1-diphosphate (R01870, EC 2.4.2.10). Catalysed by orotate phosphoribosyltransferase: LACWKB8_1179.
(6) Orotidine 5'-phosphate <=> UMP. Orotidine 5'-phosphate <=> UMP + CO2 (R00965, EC 4.1.1.23). Catalysed by orotidine-5'-phosphate decarboxylase: LACWKB8_1178.

Reaction sequence 14 (genes listed for only part of it):
(1) Acetyl-CoA <=> Acetoacetyl-CoA. 2 Acetyl-CoA <=> CoA + Acetoacetyl-CoA (R00238, EC 2.3.1.9). Catalysed by acetyl-CoA C-acetyltransferase: LACWKB8_0614.
(2) Acetoacetyl-CoA + Acetyl-CoA <=> (S)-3-Hydroxy-3-methylglutaryl-CoA. (S)-3-Hydroxy-3-methylglutaryl-CoA + CoA <=> Acetyl-CoA + H2O + Acetoacetyl-CoA (R01978, EC 2.3.3.10). Catalysed by hydroxymethylglutaryl-CoA synthase: LACWKB8_0616.
(3) (S)-3-Hydroxy-3-methylglutaryl-CoA <=> (R)-Mevalonate. Reaction R02082.
(4) (R)-Mevalonate <=> (R)-5-Phosphomevalonate. ATP + (R)-Mevalonate <=> ADP + (R)-5-Phosphomevalonate (R02245, EC 2.7.1.36). Catalysed by mevalonate kinase: LACWKB8_0956.
(5) (R)-5-Phosphomevalonate <=> (R)-5-Diphosphomevalonate. ATP + (R)-5-Phosphomevalonate <=> ADP + (R)-5-Diphosphomevalonate (R03245, EC 2.7.4.2). Catalysed by phosphomevalonate kinase: LACWKB8_0958.
(6) (R)-5-Diphosphomevalonate <=> Isopentenyl diphosphate. ATP + (R)-5-Diphosphomevalonate <=> ADP + Orthophosphate + Isopentenyl diphosphate + CO2 (R01121, EC 4.1.1.33). Catalysed by diphosphomevalonate decarboxylase: LACWKB8_0957.
(7) Isopentenyl diphosphate <=> Dimethylallyl diphosphate (R01123, EC 5.3.3.2). Catalysed by isopentenyl-diphosphate Delta-isomerase: LACWKB8_0959.

Reaction sequence 15 (genes listed for only part of it):
(1) Malonyl-[acyl-carrier protein] <=> Malonyl-[acp] methyl ester. Reaction R09543.
(2) Malonyl-[acp] methyl ester <=> 3-Ketoglutaryl-[acp] methyl ester. Malonyl-[acp] methyl ester + Malonyl-[acyl-carrier protein] <=> 3-Ketoglutaryl-[acp] methyl ester + CO2 + Acyl-carrier protein (R10115, EC 2.3.1.179). Catalysed by 3-oxoacyl-[acyl-carrier-protein] synthase II: LACWKB8_1476, LACWKB8_1677.
(3) 3-Ketoglutaryl-[acp] methyl ester <=> 3-Hydroxyglutaryl-[acp] methyl ester. 3-Ketoglutaryl-[acp] methyl ester + NADPH + H+ <=> 3-Hydroxyglutaryl-[acp] methyl ester + NADP+ (R10116, EC 1.1.1.100). Catalysed by 3-oxoacyl-[acyl-carrier protein] reductase: LACWKB8_0315, LACWKB8_0645, LACWKB8_0788, LACWKB8_1477.
(4) 3-Hydroxyglutaryl-[acp] methyl ester <=> Enoylglutaryl-[acp] methyl ester. 3-Hydroxyglutaryl-[acp] methyl ester <=> Enoylglutaryl-[acp] methyl ester + H2O (R10117, EC 4.2.1.59). Catalysed by 3-hydroxyacyl-[acyl-carrier-protein] dehydratase: LACWKB8_1474.
(5) Enoylglutaryl-[acp] methyl ester <=> Glutaryl-[acp] methyl ester. Reaction R10118.
(6) Glutaryl-[acp] methyl ester <=> 3-Ketopimeloyl-[acp] methyl ester. Glutaryl-[acp] methyl ester + Malonyl-[acyl-carrier protein] <=> 3-Ketopimeloyl-[acp] methyl ester + CO2 + Acyl-carrier protein (R10119, EC 2.3.1.179). Catalysed by 3-oxoacyl-[acyl-carrier-protein] synthase II: LACWKB8_1476, LACWKB8_1677.
(7) 3-Ketopimeloyl-[acp] methyl ester <=> 3-Hydroxypimeloyl-[acp] methyl ester. 3-Ketopimeloyl-[acp] methyl ester + NADPH + H+ <=> 3-Hydroxypimeloyl-[acp] methyl ester + NADP+ (R10120, EC 1.1.1.100). Catalysed by 3-oxoacyl-[acyl-carrier protein] reductase: LACWKB8_0315, LACWKB8_0645, LACWKB8_0788, LACWKB8_1477.
(8) 3-Hydroxypimeloyl-[acp] methyl ester <=> Enoylpimeloyl-[acp] methyl ester. 3-Hydroxypimeloyl-[acp] methyl ester <=> Enoylpimeloyl-[acp] methyl ester + H2O (R10121, EC 4.2.1.59). Catalysed by 3-hydroxyacyl-[acyl-carrier-protein] dehydratase: LACWKB8_1474.
(9) Enoylpimeloyl-[acp] methyl ester <=> Pimeloyl-[acyl-carrier protein] methyl ester. Reaction R10122.
(10) Pimeloyl-[acyl-carrier protein] methyl ester <=> Pimeloyl-[acyl-carrier protein]. Reaction R09725.

The pathway described above: Metabolic pathways - Lactobacillus sp. wkB8
KEGG pathway law01100
Class: Pathway map
